Sterol Biosynthesis in an organism or community that the file does not name
Subsystem of SRR9220025.asm1 (Gibbons-Lab/2021_microbiome_course_data), a genome-scale metabolic model of an organism or community that the file does not name. It holds 7 reactions and 4 genes.
The model file names no subsystems; reactions are grouped by the subsystem or pathway that their identifiers have in BiGG, VMH, KEGG or MetaCyc, so a group may be only a fragment of its pathway.

- Coenzyme A + R Mevalonate + 2 Nicotinamide adenine dinucleotide phosphate ⇌ 2 H+ + Hydroxymethylglutaryl CoA + 2 Nicotinamide adenine dinucleotide phosphate - reduced in the cytosol. Hydroxymethylglutaryl CoA reductase (EC 1.1.1.34), encoded by k141_52_48. MetaNetX MNXR100659.
- ATP + R Mevalonate → R 5 Phosphomevalonate + ADP + H+ in the cytosol. Mevalonate kinase  atp (EC 2.7.1.36), encoded by k141_65_60. Rhea 17065, 17066; KEGG R02245; MetaNetX MNXR101495.
- R 5 Phosphomevalonate + ATP → R 5 Diphosphomevalonate + ADP in the cytosol. Phosphomevalonate kinase (EC 2.7.4.2), encoded by k141_65_58. Rhea 16341, 16342; KEGG R03245; MetaNetX MNXR103043.
- R 5 Diphosphomevalonate + ATP → ADP + CO2 + Isopentenyl diphosphate + Phosphate in the cytosol. Diphosphomevalonate decarboxylase (EC 4.1.1.33), encoded by k141_65_59. Rhea 23732, 23733; KEGG R01121; MetaNetX MNXR97776.
- CTP + R Mevalonate → R 5 Phosphomevalonate + CDP + H+ in the cytosol. Mevalonate kinase  ctp (EC 2.7.1.36), encoded by k141_65_60. MetaNetX MNXR101496.
- GTP + R Mevalonate → R 5 Phosphomevalonate + GDP + H+ in the cytosol. Mevalonate kinase  gtp (EC 2.7.1.36), encoded by k141_65_60. MetaNetX MNXR101497.
- R Mevalonate + UTP → R 5 Phosphomevalonate + H+ + UDP in the cytosol. Mevalonate kinase  utp (EC 2.7.1.36), encoded by k141_65_60. MetaNetX MNXR101498.

Genes: k141_65_59, k141_52_48, k141_65_60, k141_65_58